Tyrosine metabolism in Homo sapiens
Subsystem of blankName (saracardoso/Metabolic_Models), a genome-scale metabolic model of Homo sapiens. It holds 53 reactions and 40 genes.

1. MAR04681, EC 4.1.1.28
   H+ + phenylalanine → CO2 + phenethylamine  (cytosol)
   Genes: DDC Closed in the default model.

2. MAR04682, EC 1.4.3.4, 1.4.3.21
   H2O + O2 + phenethylamine → H+ + H2O2 + NH3 + phenylacetaldehyde  (cytosol)
   Genes: AOC1 or MAOB or AOC3 or AOC2 or MAOA Closed in the default model.

3. MAR04683, EC 1.2.1.5, 1.2.1.39
   H2O + NAD+ + phenylacetaldehyde → 2 H+ + NADH + phenylacetate  (cytosol)
   Genes: ALDH3B1 or ALDH3A1 or ALDH3B2 or ALDH1A3
   Evidence: PMID 15230339 Closed in the default model.

4. MAR04686, EC 1.2.1.5
   2 H+ + NADPH + phenylacetate → H2O + NADP+ + phenylacetaldehyde  (cytosol)
   Genes: ALDH3B1 or ALDH3A1 or ALDH3B2 or ALDH1A3
   Evidence: PMID 17379813, 18621017 Closed in the default model.

5. Formation of Tyraminium (MAR11224)
   H+ + NADPH + O2 + phenethylamine → H2O + NADP+ + tyramine  (cytosol)
   Evidence: PMID 23683503 Closed in the default model.

6. MAR08535, EC 2.8.2.1
   PAPS + tyramine → H+ + PAP + tyramine-O-sulfate  (cytosol)
   Genes: SULT1A1 or SULT1A2 or SULT1A4 or SULT1A3 Closed in the default model.

7. Formation of Dopamine (MAR11225)
   H+ + NADPH + O2 + tyramine → dopamine + H2O + NADP+  (cytosol)
   Evidence: PMID 23683503 Closed in the default model.

8. MAR07689, EC 2.8.2.1
   dopamine + PAPS → dopamine-3-O-sulfate + H+ + PAP  (cytosol)
   Genes: SULT1A1 or SULT1A2 or SULT1A4 or SULT1A3

9. Dopamine 4-O-Sulfotransferase (MAR12001), EC 2.8.2.1
   dopamine + PAPS → H+ + PAP + Dopamine 4-O-Sulphate  (cytosol)
   Genes: SULT1A1 or SULT1A3
   Evidence: PMID 23683503

10. Dopamine 4-O-Glucuronidation (MAR12002), EC 2.4.1.17
   dopamine + UDP-glucuronate → H+ + UDP + Dopamine-4-O-Glucuronide  (cytosol)
   Genes: (CHPF and CHSY1) or CSGALNACT1 or CSGALNACT2 or CHSY3
   Evidence: PMID 19116261 Closed in the default model.

11. Dopamine 3-O-Glucuronidation (MAR12003), EC 2.4.1.17
   dopamine + UDP-glucuronate → H+ + UDP + Dopamine-3-O-Glucuronide  (cytosol)
   Genes: (CHPF and CHSY1) or CSGALNACT1 or CSGALNACT2 or CHSY3
   Evidence: PMID 23683503 Closed in the default model.

12. Tyrosinase: Dopamine Oxidation (MAR12004), EC 1.14.18.1
   2 dopamine + O2 → 2 dopamine-O-quinone + 2 H2O  (cytosol)
   Genes: TYR
   Evidence: PMID 10563835 Closed in the default model.

13. Dopamine-O-Quinone Cysteine Addition (MAR12018)
   cysteine + dopamine-O-quinone → 5-S-Cysteinyldopamine  (cytosol)
   Evidence: PMID 9952424 Closed in the default model.

14. MAR04702, EC 4.1.1.-
   homogentisate + NADPH + O2 → CO2 + gentisate aldehyde + H2O + NADP+  (cytosol)

15. MAR04703, EC 1.2.1.29
   gentisate aldehyde + H2O + NAD+ → 2,5-dihydroxybenzoate + 2 H+ + NADH  (cytosol)
   Genes: AOX1
   Evidence: PMID 11569919, 16143537

16. MAR04704, EC 1.2.3.1
   gentisate aldehyde + H2O + O2 → 2,5-dihydroxybenzoate + H+ + H2O2  (cytosol)
   Genes: AOX1
   Evidence: PMID 11569919, 16143537 Closed in the default model.

17. MAR07701, EC 1.11.1.-, 1.6.3.1
   H+ + NADPH + O2 → H2O2 + NADP+  (cytosol)
   Genes: DUOX1 or DUOX2 Closed in the default model.

18. MAR08094
   noradrenaline + PAPS → H+ + norepinephrine sulfate + PAP  (cytosol)
   Genes: SULT1A3

19. MAR08529, EC 1.4.3.6, 1.4.3.21, 1.4.3.22
   H2O + methylamine + O2 → formaldehyde + H+ + H2O2 + NH3  (cytosol)
   Genes: AOC1 or AOC3 or AOC2 Closed in the default model.

20. MAR03935, EC 4.4.1.22
   formaldehyde + GSH ⇌ hydroxymethylglutathione  (cytosol)
   Genes: HMGCL

21. MAR08530, EC 1.1.1.1
   formaldehyde + GSH + NAD+ → formylglutathione + H+ + NADH  (cytosol)
   Genes: ADHFE1 or ADH6 or ADH1A or ADH7 or ADH1B or ADH5 or ADH4 or ADH1C Closed in the default model.

22. MAR08534, EC 2.8.2.1
   PAPS + triiodothyronine → 3,5,3-triiodothyronine-4-sulfate + H+ + PAP  (cytosol)
   Genes: SULT1A1 or SULT1A2 or SULT1A4 or SULT1A3 Closed in the default model.

23. MAR08537, EC 1.14.16.2
   O2 + tetrahydrobiopterin + tyrosine → 4alpha-hydroxytetrahydrobiopterin + L-dopa  (cytosol)
   Genes: TH Closed in the default model.

24. MAR08542, EC 1.14.18.1
   2 L-dopa + O2 → 2 H2O + 2 L-dopaquinone  (cytosol)
   Genes: TYR Closed in the default model.

25. MAR08541, EC 1.14.18.1
   O2 + 2 tyrosine → 2 L-dopa  (cytosol)
   Genes: TYR Closed in the default model.

26. Methylamine Oxidase (MAR01515), EC 1.4.3.6
   H2O + methylamine + O2 → formaldehyde + H2O2 + NH4+  (cytosol)
   Genes: AOC1 or AOC3 or AOC2
   Evidence: PMID 11136547, 14715500, 9131641 Closed in the default model.

27. Acetylation of Tyrosine (MAR11458), EC 2.3.1.1
   acetyl-CoA + tyrosine → CoA + H+ + N-Acetyl-Tyrosine  (mitochondria)
   Evidence: PMID 7705801, 2507878, 11005799 Closed in the default model.

28. Alternative Route for Formation of Succinylacetone, from Fumarylacetoacetate (MAR11462)
   fumarylacetoacetate + H+ + NADH → NAD+ + Succinyl-Acetoacetate  (cytosol)
   Evidence: PMID 270706, 8790725, 12052898, 16448836, 7246125, 8776026

29. Alternative Route for Formation of Succinylacetone, from Succinyl-Acetoacetate (MAR11464)
   H+ + Succinyl-Acetoacetate → CO2 + Succinylacetone  (cytosol)
   Evidence: PMID 270706, 8790725, 12052898, 16448836, 7246125, 8776026

30. Alternative Route for Formation of Succinylacetone, from Maleylacetoacetate (MAR11463)
   4-maleylacetoacetate + H+ + NADH → NAD+ + Succinyl-Acetoacetate  (cytosol)
   Evidence: PMID 270706, 8790725, 12052898, 16448836, 7246125, 8776026 Closed in the default model.

31. Formation of Vanilpyruvic Acid from Vanilalanine (MAR11467), EC 2.6.1.2
   3-O-methyldopa + AKG → glutamate + Vanilpyruvic Acid  (cytosol)
   Genes: GPT2 or GPT Closed in the default model.

32. Formation of Vanil-Lactate (MAR11468)
   H+ + NADH + Vanilpyruvic Acid → NAD+ + Vanil-Lactate  (cytosol) Closed in the default model.

33. Acetylation of 3-Methoxy-Tyrosine (MAR11470)
   acetyl-CoA + 3-O-methyldopa → CoA + H+ + N-Acetylvanilalanine  (mitochondria) Closed in the default model.

34. 3, 4-Dihydroxyphenylethanol:NADP+ Reductase (MAR12005), EC 1.1.1.2
   3,4-dihydroxyphenylacetaldehyde + H+ + NADPH → NADP+ + 3,4-Dihydroxyphenylethanol  (cytosol)
   Genes: AKR1A1
   Evidence: PMID 10797558

35. Gamma-Glutamyltransferase (MAR12014), EC 2.3.2.2
   H2O + 5-S-glutathionyl-L-dopa → glutamate + 5-S-Cysteinylglycine Dopa  (extracellular)
   Genes: GGT5
   Evidence: PMID 9195564 Closed in the default model.

36. Cysteinylglycine Dipeptidase (MAR12015)
   H2O + 5-S-Cysteinylglycine Dopa → glycine + 5-S-cysteinyldopa  (extracellular)
   Evidence: PMID 9195564 Closed in the default model.

37. MAR04685, EC 1.2.1.5, 1.2.1.39
   H2O + NAD+ + phenylacetaldehyde → 2 H+ + NADH + phenylacetate  (mitochondria)
   Genes: ALDH3B1 or ALDH3A1 or ALDH3B2 or ALDH1A3
   Evidence: PMID 15230339 Closed in the default model.

38. MAR04687, EC 1.2.1.5
   2 H+ + NADPH + phenylacetate → H2O + NADP+ + phenylacetaldehyde  (mitochondria)
   Genes: ALDH3B1 or ALDH3A1 or ALDH3B2 or ALDH1A3
   Evidence: PMID 17379813, 18621017 Closed in the default model.

39. MAR06988, EC 1.11.1.8
   2 H+ + H2O2 + 2 iodide → 2 H2O + iodine  (cytosol)
   Genes: TPO

40. MAR08543, EC 1.11.1.8
   3-iodo-L-tyrosine + iodine → 3,5-diiodo-L-tyrosine + H+ + iodide  (cytosol)
   Genes: TPO

41. MAR08544, EC 1.11.1.8
   iodine + tyrosine → 3-iodo-L-tyrosine + H+ + iodide  (cytosol)
   Genes: TPO

42. MAR08533, EC 1.14.18.1
   2 2-carboxy-2,3-dihydro-5,6-dihydroxyindole + O2 → 2 H2O + 2 L-dopachrome  (cytosol)
   Genes: TYR Closed in the default model.

43. MAR09733
   H+ + L-dopachrome → CO2 + 5,6-dihydroxyindole  (cytosol) Closed in the default model.

44. MAR09734, EC 1.14.18.1
   O2 + 2 5,6-dihydroxyindole → 2 H2O + 2 indole-5,6-quinone  (cytosol)
   Genes: TYR Closed in the default model.

45. MAR08540
   5,6-dihydroxyindole-2-carboxylate + O2 + indole-5,6-quinone → H2O + eumelanin  (cytosol) Closed in the default model.

46. RE3198C (MAR03599)
   H+ + L-dopachrome + NADH → 2-carboxy-2,3-dihydro-5,6-dihydroxyindole + NAD+  (cytosol)
   Evidence: PMID 11744399 Closed in the default model.

47. L-Dopachrome Decarboxylation (MAR12012)
   H+ + L-dopachrome → CO2 + dopaminochrome  (cytosol)
   Evidence: PMID 23683503 Closed in the default model.

48. 2, 3-Dihydro-1H-Indole-5, 6-Dione Tautomerization (MAR12022)
   2,3-Dihydro-1H-Indole-5,6-Dione ⇌ dopaminochrome  (cytosol)

49. Tyrosinase: 5, 6-Dihydroxyindole Oxygen Oxidoreductase (MAR12024), EC 1.14.18.1
   2 dopaminochrome + O2 → 2 H2O + 2 indole-5,6-quinone  (cytosol)
   Genes: TYR
   Evidence: PMID 24548101 Closed in the default model.

50. Leukoaminochrome Autoxidation (MAR12019)
   leukoaminochrome + O2 → H2O2 + 2,3-Dihydro-1H-Indole-5,6-Dione  (cytosol)
   Evidence: PMID 22966478 Closed in the default model.

51. Dt-Diaphorase: NADP Quinone Oxireductase (MAR12020)
   H+ + NADPH + 2,3-Dihydro-1H-Indole-5,6-Dione → leukoaminochrome + NADP+  (cytosol)
   Genes: NQO1
   Evidence: PMID 22966478

52. Dt-Diaphorase: NAD Quinone Oxireductase (MAR12021)
   H+ + NADH + 2,3-Dihydro-1H-Indole-5,6-Dione → leukoaminochrome + NAD+  (cytosol)
   Genes: NQO1
   Evidence: PMID 22966478

53. 2, 3-Dihydro-1H-Indole-5, 6-Dione Glutathione Conjugation (MAR12023), EC 2.5.1.18
   GSH + 2,3-Dihydro-1H-Indole-5,6-Dione → 4-S-Glutathionyl-5,6-Dihydroxyindoline  (cytosol)
   Genes: GSTM2
   Evidence: PMID 24548101 Closed in the default model.

Genes: HMGCL, DDC, AOC1, MAOB, AOC3, AOC2, MAOA, ALDH3B1, ALDH3A1, ALDH3B2, ALDH1A3, AOX1, TPO, SULT1A1, SULT1A2, SULT1A4, SULT1A3, DUOX1, DUOX2, ADHFE1, ADH6, ADH1A, ADH7, ADH1B, ADH5, ADH4, ADH1C, TYR, TH, GPT2, GPT, CHPF, CHSY1, CSGALNACT1, CSGALNACT2, CHSY3, AKR1A1, GGT5, NQO1, GSTM2